A KEGG organism pathway
Organism: Achromobacter sp. PD1 (Prokaryotes > Bacteria > Betaproteobacteria > Achromobacter)
Derived from the reference map by orthology, which does not show that the pathway is active here.
Only part of this genome's gene assignments is listed here.

[Reactions]
* 3-Phospho-D-glyceroyl phosphate => D-Glyceraldehyde 3-phosphate. D-Glyceraldehyde 3-phosphate + Orthophosphate + NAD+ <=> 3-Phospho-D-glyceroyl phosphate + NADH + H+ (R01061, EC 1.2.1.12). Catalysed by glyceraldehyde 3-phosphate dehydrogenase (phosphorylating): gap (ACM1PE_21300).
* D-Glyceraldehyde 3-phosphate <=> Glycerone phosphate (R01015, EC 5.3.1.1). Catalysed by triosephosphate isomerase (TIM): tpiA (ACM1PE_02195).
* D-Glyceraldehyde 3-phosphate + Glycerone phosphate => D-Fructose 1,6-bisphosphate. D-Fructose 1,6-bisphosphate <=> Glycerone phosphate + D-Glyceraldehyde 3-phosphate (R01068, EC 4.1.2.13). Catalysed by fructose-bisphosphate aldolase, class II: fba (ACM1PE_21045).
* D-Fructose 6-phosphate + D-Glyceraldehyde 3-phosphate <=> D-Erythrose 4-phosphate + D-Xylulose 5-phosphate (R01067, EC 2.2.1.1). Catalysed by transketolase: tkt (ACM1PE_21305).
* D-Erythrose 4-phosphate + Glycerone phosphate => Sedoheptulose 1,7-bisphosphate. Sedoheptulose 1,7-bisphosphate <=> Glycerone phosphate + D-Erythrose 4-phosphate (R01829, EC 4.1.2.13). Catalysed by fructose-bisphosphate aldolase, class II: fba.
* Sedoheptulose 7-phosphate + D-Glyceraldehyde 3-phosphate <=> D-Ribose 5-phosphate + D-Xylulose 5-phosphate (R01641, EC 2.2.1.1). Catalysed by transketolase: tkt.
* D-Ribose 5-phosphate <=> D-Ribulose 5-phosphate (R01056, EC 5.3.1.6). Catalysed by ribose 5-phosphate isomerase A: rpiA (ACM1PE_05815).
* Phosphoenolpyruvate => Oxaloacetate. Orthophosphate + Oxaloacetate <=> H2O + Phosphoenolpyruvate + CO2 (R00345, EC 4.1.1.31). Catalysed by phosphoenolpyruvate carboxylase: ppc (ACM1PE_32020).

Name of this pathway: Carbon fixation in photosynthetic organisms - Achromobacter sp. PD1
KEGG pathway acpd00710
Class: Metabolism > Energy metabolism
